One subsystem of AGORA2 Streptococcus agalactiae GB00561, a genome-scale metabolic model of Streptococcus agalactiae GB00561, version 2.01: 7 reactions and 8 genes.

1. 2-dehydro-3-deoxy-6-phosphogalactonate aldolase, EC 4.1.2.21
   2-Dehydro-3-deoxy-D-galactonate 6-phosphate <=> Glyceraldehyde 3-phosphate + Pyruvate  (cytosol)
   Genes: SAG0330_RS117985 or WP_000358073.1

2. Tagatose-bisphosphate aldolase, EC 4.1.2.40
   D-Tagatose 1,6-biphosphate <=> Dihydroxyacetone phosphate + Glyceraldehyde 3-phosphate  (cytosol)
   Genes: SAG0330_RS115770

3. galactose-6-phosphate isomerase, EC 5.3.1.26
   6-Phospho-D-galactose <=> D-Tagatose 6-phosphate  (cytosol)
   Genes: SAG0330_RS115785 or SAG0330_RS115780

4. Galactokinase, EC 2.7.1.6
   ATP + D-Galactose => ADP + D-galactopyranose 1-phosphate + proton  (cytosol)

5. UDPglucose-Hexose-1-Phosphate Uridylyltransferase, EC 2.7.7.12
   D-galactopyranose 1-phosphate + UDPglucose <=> D-Glucose 1-phosphate + UDP-D-galactose(2-)  (cytosol)

6. UTP-Glucose-1-Phosphate Uridylyltransferase, EC 2.7.7.9
   D-Glucose 1-phosphate + proton + UTP <=> Diphosphate + UDPglucose  (cytosol)
   Genes: SAG0330_RS119035 or galU

7. UDPglucose 4-Epimerase, EC 5.1.3.2
   UDPglucose <=> UDP-D-galactose(2-)  (cytosol)
   Genes: SAG0330_RS115745

Subsystem: Galactose metabolism